Lysine biosynthesis in Peptococcaceae bacterium CEB3
Subsystem of 999898.0 (lanl/friendlyNets), a genome-scale metabolic model of Peptococcaceae bacterium CEB3. It holds 15 reactions and 14 genes.
The model file names no subsystems; reactions are grouped by the subsystem or pathway that their identifiers have in BiGG, VMH, KEGG or MetaCyc, so a group may be only a fragment of its pathway.

1. N-Succinyl-LL-2,6-diaminoheptanedioate amidohydrolase (rxn01973_c0), EC 3.5.1.18
   N-Succinyl-L-2,6-diaminopimelate + H2O ⇌ Succinate + LL-2,6-Diaminopimelate  (cytosol)
   Genes: WP_047829270.1

2. LL-2,6-Diaminoheptanedioate 2-epimerase (rxn01974_c0), EC 5.1.1.7
   LL-2,6-Diaminopimelate ⇌ meso-2,6-Diaminopimelate  (cytosol)
   Genes: WP_084719926.1

3. UDP-N-acetylmuramoyl-L-alanyl-D-glutamate:(L)-meso-2,6-diaminoheptanedioate gamma-ligase (ADP-forming) (rxn02011_c0), EC 6.3.2.13
   UDP-N-acetylmuramoyl-L-alanyl-D-glutamate + ATP + meso-2,6-Diaminopimelate → ADP + Phosphate + H+ + UDP-N-acetylmuramoyl-L-alanyl-D-gamma-glutamyl-meso-2-6-diaminopimelate  (cytosol)
   Genes: WP_084719932.1

4. UDP-N-acetylmuramoyl-L-alanyl-D-glutamyl-meso-2,6-diaminoheptanedioate:D-alanyl-D-alanine ligase(ADP-forming) (rxn03164_c0), EC 6.3.2.10, 6.3.2.15
   ATP + Ala-Ala + UDP-N-acetylmuramoyl-L-alanyl-D-gamma-glutamyl-meso-2-6-diaminopimelate → ADP + Phosphate + H+ + UDP-N-acetylmuramoyl-L-alanyl-D-glutamyl-6-carboxy-L-lysyl-D-alanyl- D-alanine  (cytosol)
   Genes: WP_047830256.1

5. meso-2,6-diaminoheptanedioate carboxy-lyase (L-lysine-forming) (rxn00313_c0), EC 4.1.1.20
   H+ + meso-2,6-Diaminopimelate → CO2 + L-Lysine  (cytosol)
   Genes: WP_047831102.1

6. N6-Acetyl-LL-2,6-diaminoheptanedioate amidohydrolase (rxn01972_c0), EC 3.5.1.47
   N-acetyl-LL-2,6-diaminopimelate + H2O ⇌ Acetate + LL-2,6-Diaminopimelate  (cytosol)
   Genes: WP_047831984.1

7. LL-2,6-diaminoheptanedioate:2-oxoglutarate aminotransferase (rxn07441_c0), EC 2.6.1.83
   2-Oxoglutarate + LL-2,6-Diaminopimelate → tetrahydrodipicolinate + H2O + L-Glutamate + H+  (cytosol)
   Genes: WP_047831197.1 or WP_047828571.1

8. Acetyl-L,L-diaminopimelate aminotransferase (rxn03086_c0), EC 2.6.1.-
   L-2-Acetamido-6-oxopimelate + L-Glutamate → 2-Oxoglutarate + N-acetyl-LL-2,6-diaminopimelate  (cytosol)

9. acetyl-CoA:2-oxoglutarate C-acetyltransferase (thioester-hydrolysing, carboxymethyl forming) (rxn00202_c0), EC 2.3.3.14, 4.1.3.21
   H2O + Acetyl-CoA + 2-Oxoglutarate → Homocitrate + CoA + H+  (cytosol)
   Genes: WP_047829849.1

10. 2,3,4,5-Tetrahydrodipicolinate:NADP+ oxidoreductase (rxn02929_c0), EC 1.3.1.26
   NADP + tetrahydrodipicolinate ⇌ NADPH + H+ + Dihydrodipicolinate  (cytosol)
   Genes: WP_047827361.1 or WP_047831329.1

11. 2,3,4,5-tetrahydrodipicolinate:NADP+ 4-oxidoreductase (rxn39452_c0)
   H2O + NADP + tetrahydrodipicolinate ⇌ NADPH + H+ + (2S,4S)-4-Hydroxy-2,3,4,5-tetrahydrodipicolinate  (cytosol)
   Genes: WP_047827361.1 or WP_047831329.1

12. L-aspartate-4-semialdehyde hydro-lyase [adding pyruvate and cyclizing; (2S,4S)-4-hydroxy-2,3,4,5-tetrahydrodipicolinate-forming] (rxn40037_c0), EC 4.3.3.7
   Pyruvate + L-Aspartate4-semialdehyde ⇌ (2S,4S)-4-Hydroxy-2,3,4,5-tetrahydrodipicolinate + H2O + H+  (cytosol)
   Genes: WP_047828406.1 or WP_047827356.1 or WP_047827776.1

13. 2,3,4,5-tetrahydrodipicolinate:NAD+ 4-oxidoreductase (rxn39451_c0), EC 1.17.1.8
   H2O + NAD + tetrahydrodipicolinate ⇌ NADH + H+ + (2S,4S)-4-Hydroxy-2,3,4,5-tetrahydrodipicolinate  (cytosol)
   Genes: WP_047827361.1 or WP_047831329.1

14. Acetyl-CoA:L-2,3,4,5-tetrahydrodipicolinate N2-acetyltransferase (rxn03030_c0), EC 2.3.1.89
   H2O + Acetyl-CoA + tetrahydrodipicolinate → CoA + L-2-Acetamido-6-oxopimelate  (cytosol)

15. rxn03012 (rxn03012_c0), EC 3.5.99.-
   L-2-Amino-6-oxopimelate → H2O + H+ + tetrahydrodipicolinate  (cytosol)